Cardiolipin Biosynthesis CL(i-13:0/i-15:0/18:0/i-21:0) (SMP0434045)

Organism: Homo sapiens
Category: Metabolite Pathway / Metabolic

Summary
Cardiolipin (CL) is an important component of the inner mitochondrial membrane where it constitutes about 20% of the total lipid composition. It is essential for the optimal function of numerous enzymes that are involved in mitochondrial energy metabolism (Wikipedia). Cardiolipin biosynthesis occurs mainly in the mitochondria, but there also exists an alternative synthesis route for CDP-diacylglycerol that takes place in the endoplasmic reticulum. This second route may supplement this pathway. All membrane-localized enzymes are coloured dark green in the image. First, dihydroxyacetone phosphate (or glycerone phosphate) from glycolysis is used by the cytosolic enzyme glycerol-3-phosphate dehydrogenase [NAD(+)] to synthesize sn-glycerol 3-phosphate. Second, the mitochondrial outer membrane enzyme glycerol-3-phosphate acyltransferase esterifies an acyl-group to the sn-1 position of sn-glycerol 3-phosphate to form 1-acyl-sn-glycerol 3-phosphate (lysophosphatidic acid or LPA). Third, the enzyme 1-acyl-sn-glycerol-3-phosphate acyltransferase converts LPA into phosphatidic acid (PA or 1,2-diacyl-sn-glycerol 3-phosphate) by esterifying an acyl-group to the sn-2 position of the glycerol backbone. PA is then transferred to the inner mitochondrial membrane to continue cardiolipin synthesis. Fourth, magnesium-dependent phosphatidate cytidylyltransferase catalyzes the conversion of PA into CDP-diacylglycerol. Fifth, CDP-diacylglycerol--glycerol-3-phosphate 3-phosphatidyltransferase synthesizes phosphatidylglycerophosphate (PGP). Sixth, phosphatidylglycerophosphatase and protein-tyrosine phosphatase dephosphorylates PGP to form phosphatidylglycerol (PG). Last, cardiolipin synthase catalyzes the synthesis of cardiolipin by transferring a phosphatidyl group from a second CDP-diacylglycerol to PG. It requires a divalent metal cation cofactor.

References
PMID 16678169, PMID 21173190, PMID 22409430, PMID 18238778, PMID 16460752, PMID 24549054, PMID 7772607, PMID 14702039, PMID 17974005